AGORA2 Aggregatibacter segnis ATCC 33393: Glycine, serine, alanine, and threonine metabolism
Organism: Aggregatibacter segnis ATCC 33393
14 reactions and 13 genes.

- L-aspartate + ATP => 4-Phospho-L-aspartate + ADP in the cytosol. aspartate kinase, irreversible, encoded by lysC [DQN58_RS09585] or thrA [DQN58_RS04570].
- L-Aspartate 4-semialdehyde + Nicotinamide adenine dinucleotide phosphate + hydrogenphosphate <=> 4-Phospho-L-aspartate + proton + Nicotinamide adenine dinucleotide phosphate - reduced in the cytosol. aspartate-semialdehyde dehydrogenase (EC 1.2.1.11), encoded by DQN58_RS06610 or asd [DQN58_RS01340].
- Dihydrolipolprotein + Nicotinamide adenine dinucleotide => proton + Lipoylprotein + Nicotinamide adenine dinucleotide - reduced in the cytosol. glycine-cleavage complex (EC 1.8.1.4), encoded by lpdA [DQN58_RS06435].
- proton + 3-hydroxypyruvate + Nicotinamide adenine dinucleotide - reduced <=> D-glycerate + Nicotinamide adenine dinucleotide in the cytosol. glycerate dehydrogenase (EC 1.1.1.29), encoded by DQN58_RS06455.
- proton + 3-hydroxypyruvate + Nicotinamide adenine dinucleotide phosphate - reduced <=> D-glycerate + Nicotinamide adenine dinucleotide phosphate in the cytosol. Glycerate dehydrogenase (NADP) (EC 1.1.1.79, 1.1.1.81), encoded by DQN58_RS06455.
- L-homoserine + Nicotinamide adenine dinucleotide <=> L-Aspartate 4-semialdehyde + proton + Nicotinamide adenine dinucleotide - reduced in the cytosol. homoserine dehydrogenase (NADH) (EC 1.1.1.3), encoded by thrA [DQN58_RS04570].
- L-homoserine + Nicotinamide adenine dinucleotide phosphate <=> L-Aspartate 4-semialdehyde + proton + Nicotinamide adenine dinucleotide phosphate - reduced in the cytosol. homoserine dehydrogenase (NADPH) (EC 1.1.1.3), encoded by thrA [DQN58_RS04570].
- ATP + L-homoserine => ADP + proton + O-phosphonato-L-homoserine(2-) in the cytosol. homoserine kinase (EC 2.7.1.39), encoded by thrB [DQN58_RS04565].
- Water + O-phosphonato-L-homoserine(2-) => hydrogenphosphate + L-threonine in the cytosol. Threonine Synthase (EC 4.2.3.1), encoded by thrC [DQN58_RS04560].
- L-threonine => 2-Oxobutanoate + Ammonium in the cytosol. L-Threonine Deaminase (EC 4.3.1.19), encoded by ilvA [DQN58_RS03415].
- 3-Phospho-D-glycerate + Nicotinamide adenine dinucleotide <=> 3-phosphonatooxypyruvate(3-) + proton + Nicotinamide adenine dinucleotide - reduced in the cytosol. 3-Phospho-D-glycerateNAD+ 2-oxidoreductase (EC 1.1.1.95), encoded by serA [DQN58_RS00435].
- 3-phosphonatooxypyruvate(3-) + L-glutamate => 2-Oxoglutarate + O-Phospho-L-serine in the cytosol. Phosphoserine Transaminase (EC 2.6.1.52), encoded by serC [DQN58_RS09110].
- Water + O-Phospho-L-serine => hydrogenphosphate + L-serine in the cytosol. Phosphoserine Phosphatase (L-Serine) (EC 3.1.3.3), encoded by serB [DQN58_RS00590].
- L-serine + 5,6,7,8-Tetrahydrofolate <=> Glycine + Water + 5,10-Methylenetetrahydrofolate in the cytosol. Glycine Hydroxymethyltransferase, Reversible (EC 2.1.2.1), encoded by glyA [DQN58_RS09255].

Genes: DQN58_RS06610, asd, lysC, thrA, lpdA, glyA, DQN58_RS06455, thrB, serA, serC, serB, ilvA, thrC